# Metabolic pathways - Sulfurimonas sediminis (part 1 of 5)
KEGG pathway ssei01100
Organism: Sulfurimonas sediminis (Prokaryotes > Bacteria > Campylobacterota > Sulfurimonas)
Genes are placed on KEGG's reference pathway by orthology. The organism may not use every step.
Class: Pathway map

Fatty acid biosynthesis, elongation (module M00083, complete in this genome):
1) Acetyl-[acyl-carrier protein] + Malonyl-[acyl-carrier protein] <=> Acetoacetyl-[acp]. Acetyl-[acyl-carrier protein] + Malonyl-[acyl-carrier protein] <=> Acetoacetyl-[acp] + CO2 + Acyl-carrier protein (R04355, EC 2.3.1.179). Catalysed by 3-oxoacyl-[acyl-carrier-protein] synthase II: FJR45_03185.
2) Acetoacetyl-[acp] <=> (3R)-3-Hydroxybutanoyl-[acyl-carrier protein]. (3R)-3-Hydroxybutanoyl-[acyl-carrier protein] + NADP+ <=> Acetoacetyl-[acp] + NADPH + H+ (R04533, EC 1.1.1.100). Catalysed by 3-oxoacyl-[acyl-carrier protein] reductase: fabG (FJR45_03175).
3) (3R)-3-Hydroxybutanoyl-[acyl-carrier protein] <=> But-2-enoyl-[acyl-carrier protein]. (3R)-3-Hydroxybutanoyl-[acyl-carrier protein] <=> But-2-enoyl-[acyl-carrier protein] + H2O (R04428, EC 4.2.1.59). Catalysed by 3-hydroxyacyl-[acyl-carrier-protein] dehydratase: fabZ (FJR45_07885).
4) But-2-enoyl-[acyl-carrier protein] <=> Butyryl-[acp]. Butyryl-[acp] + NAD+ <=> But-2-enoyl-[acyl-carrier protein] + NADH + H+ (R04429, EC 1.3.1.9). Catalysed by enoyl-[acyl-carrier protein] reductase I: fabI (FJR45_02890). Alternatively: Butyryl-[acp] + NADP+ <=> But-2-enoyl-[acyl-carrier protein] + NADPH + H+ (R04430, EC 1.3.1.10). Catalysed by enoyl-[acyl-carrier protein] reductase I: fabI.
5) Butyryl-[acp] + Malonyl-[acyl-carrier protein] <=> 3-Oxohexanoyl-[acp]. Butyryl-[acp] + Malonyl-[acyl-carrier protein] <=> 3-Oxohexanoyl-[acp] + CO2 + Acyl-carrier protein (R04952, EC 2.3.1.179). Catalysed by 3-oxoacyl-[acyl-carrier-protein] synthase II: FJR45_03185.
6) 3-Oxohexanoyl-[acp] <=> (3R)-3-Hydroxyhexanoyl-[acyl-carrier protein]. (3R)-3-Hydroxyhexanoyl-[acyl-carrier protein] + NADP+ <=> 3-Oxohexanoyl-[acp] + NADPH + H+ (R04953, EC 1.1.1.100). Catalysed by 3-oxoacyl-[acyl-carrier protein] reductase: fabG.
7) (3R)-3-Hydroxyhexanoyl-[acyl-carrier protein] <=> trans-Hex-2-enoyl-[acp]. (3R)-3-Hydroxyhexanoyl-[acyl-carrier protein] <=> trans-Hex-2-enoyl-[acp] + H2O (R04954, EC 4.2.1.59). Catalysed by 3-hydroxyacyl-[acyl-carrier-protein] dehydratase: fabZ.
8) trans-Hex-2-enoyl-[acp] <=> Hexanoyl-[acp]. Hexanoyl-[acp] + NAD+ <=> trans-Hex-2-enoyl-[acp] + NADH + H+ (R04955, EC 1.3.1.9). Catalysed by enoyl-[acyl-carrier protein] reductase I: fabI. Alternatively: Hexanoyl-[acp] + NADP+ <=> trans-Hex-2-enoyl-[acp] + NADPH + H+ (R04956, EC 1.3.1.10). Catalysed by enoyl-[acyl-carrier protein] reductase I: fabI.
9) Hexanoyl-[acp] + Malonyl-[acyl-carrier protein] <=> 3-Oxooctanoyl-[acp]. Hexanoyl-[acp] + Malonyl-[acyl-carrier protein] <=> 3-Oxooctanoyl-[acp] + CO2 + Acyl-carrier protein (R04957, EC 2.3.1.179). Catalysed by 3-oxoacyl-[acyl-carrier-protein] synthase II: FJR45_03185.
10) 3-Oxooctanoyl-[acp] <=> (3R)-3-Hydroxyoctanoyl-[acyl-carrier protein]. (3R)-3-Hydroxyoctanoyl-[acyl-carrier protein] + NADP+ <=> 3-Oxooctanoyl-[acp] + NADPH + H+ (R04536, EC 1.1.1.100). Catalysed by 3-oxoacyl-[acyl-carrier protein] reductase: fabG.
11) (3R)-3-Hydroxyoctanoyl-[acyl-carrier protein] <=> trans-Oct-2-enoyl-[acp]. (3R)-3-Hydroxyoctanoyl-[acyl-carrier protein] <=> trans-Oct-2-enoyl-[acp] + H2O (R04537, EC 4.2.1.59). Catalysed by 3-hydroxyacyl-[acyl-carrier-protein] dehydratase: fabZ.
12) trans-Oct-2-enoyl-[acp] <=> Octanoyl-[acp]. Octanoyl-[acp] + NAD+ <=> trans-Oct-2-enoyl-[acp] + NADH + H+ (R04958, EC 1.3.1.9). Catalysed by enoyl-[acyl-carrier protein] reductase I: fabI. Alternatively: Octanoyl-[acp] + NADP+ <=> trans-Oct-2-enoyl-[acp] + NADPH + H+ (R04959, EC 1.3.1.10). Catalysed by enoyl-[acyl-carrier protein] reductase I: fabI.
13) Octanoyl-[acp] + Malonyl-[acyl-carrier protein] <=> 3-Oxodecanoyl-[acp]. Octanoyl-[acp] + Malonyl-[acyl-carrier protein] <=> 3-Oxodecanoyl-[acp] + CO2 + Acyl-carrier protein (R04960, EC 2.3.1.179). Catalysed by 3-oxoacyl-[acyl-carrier-protein] synthase II: FJR45_03185.
14) 3-Oxodecanoyl-[acp] <=> (3R)-3-Hydroxydecanoyl-[acyl-carrier protein]. (3R)-3-Hydroxydecanoyl-[acyl-carrier protein] + NADP+ <=> 3-Oxodecanoyl-[acp] + NADPH (R04534, EC 1.1.1.100). Catalysed by 3-oxoacyl-[acyl-carrier protein] reductase: fabG.
15) (3R)-3-Hydroxydecanoyl-[acyl-carrier protein] <=> trans-Dec-2-enoyl-[acp]. (3R)-3-Hydroxydecanoyl-[acyl-carrier protein] <=> trans-Dec-2-enoyl-[acp] + H2O (R04535, EC 4.2.1.59). Catalysed by 3-hydroxyacyl-[acyl-carrier-protein] dehydratase: fabZ.
16) trans-Dec-2-enoyl-[acp] <=> Decanoyl-[acp]. Decanoyl-[acp] + NAD+ <=> trans-Dec-2-enoyl-[acp] + NADH + H+ (R04961, EC 1.3.1.9). Catalysed by enoyl-[acyl-carrier protein] reductase I: fabI. Alternatively: Decanoyl-[acp] + NADP+ <=> trans-Dec-2-enoyl-[acp] + NADPH + H+ (R04962, EC 1.3.1.10). Catalysed by enoyl-[acyl-carrier protein] reductase I: fabI.
17) Decanoyl-[acp] + Malonyl-[acyl-carrier protein] <=> 3-Oxododecanoyl-[acp]. Decanoyl-[acp] + Malonyl-[acyl-carrier protein] <=> 3-Oxododecanoyl-[acp] + CO2 + Acyl-carrier protein (R04963, EC 2.3.1.179). Catalysed by 3-oxoacyl-[acyl-carrier-protein] synthase II: FJR45_03185.
18) 3-Oxododecanoyl-[acp] <=> (3R)-3-Hydroxydodecanoyl-[acyl-carrier protein]. (3R)-3-Hydroxydodecanoyl-[acyl-carrier protein] + NADP+ <=> 3-Oxododecanoyl-[acp] + NADPH + H+ (R04964, EC 1.1.1.100). Catalysed by 3-oxoacyl-[acyl-carrier protein] reductase: fabG.
19) (3R)-3-Hydroxydodecanoyl-[acyl-carrier protein] <=> trans-Dodec-2-enoyl-[acp]. (3R)-3-Hydroxydodecanoyl-[acyl-carrier protein] <=> trans-Dodec-2-enoyl-[acp] + H2O (R04965, EC 4.2.1.59). Catalysed by 3-hydroxyacyl-[acyl-carrier-protein] dehydratase: fabZ.
20) trans-Dodec-2-enoyl-[acp] <=> Dodecanoyl-[acyl-carrier protein]. Dodecanoyl-[acyl-carrier protein] + NAD+ <=> trans-Dodec-2-enoyl-[acp] + NADH + H+ (R04724, EC 1.3.1.9). Catalysed by enoyl-[acyl-carrier protein] reductase I: fabI. Alternatively: Dodecanoyl-[acyl-carrier protein] + NADP+ <=> trans-Dodec-2-enoyl-[acp] + NADPH + H+ (R04725, EC 1.3.1.10). Catalysed by enoyl-[acyl-carrier protein] reductase I: fabI.
21) Dodecanoyl-[acyl-carrier protein] + Malonyl-[acyl-carrier protein] <=> 3-Oxotetradecanoyl-[acp]. Dodecanoyl-[acyl-carrier protein] + Malonyl-[acyl-carrier protein] <=> 3-Oxotetradecanoyl-[acp] + CO2 + Acyl-carrier protein (R04726, EC 2.3.1.179). Catalysed by 3-oxoacyl-[acyl-carrier-protein] synthase II: FJR45_03185.
22) 3-Oxotetradecanoyl-[acp] <=> (3R)-3-Hydroxytetradecanoyl-[acyl-carrier protein]. (3R)-3-Hydroxytetradecanoyl-[acyl-carrier protein] + NADP+ <=> 3-Oxotetradecanoyl-[acp] + NADPH + H+ (R04566, EC 1.1.1.100). Catalysed by 3-oxoacyl-[acyl-carrier protein] reductase: fabG.
23) (3R)-3-Hydroxytetradecanoyl-[acyl-carrier protein] <=> trans-Tetradec-2-enoyl-[acp]. (3R)-3-Hydroxytetradecanoyl-[acyl-carrier protein] <=> trans-Tetradec-2-enoyl-[acp] + H2O (R04568, EC 4.2.1.59). Catalysed by 3-hydroxyacyl-[acyl-carrier-protein] dehydratase: fabZ.
24) trans-Tetradec-2-enoyl-[acp] <=> Tetradecanoyl-[acp]. Tetradecanoyl-[acp] + NAD+ <=> trans-Tetradec-2-enoyl-[acp] + NADH + H+ (R04966, EC 1.3.1.9). Catalysed by enoyl-[acyl-carrier protein] reductase I: fabI. Alternatively: Tetradecanoyl-[acp] + NADP+ <=> trans-Tetradec-2-enoyl-[acp] + NADPH + H+ (R04967, EC 1.3.1.10). Catalysed by enoyl-[acyl-carrier protein] reductase I: fabI.
25) Tetradecanoyl-[acp] + Malonyl-[acyl-carrier protein] <=> 3-Oxohexadecanoyl-[acp]. Tetradecanoyl-[acp] + Malonyl-[acyl-carrier protein] <=> 3-Oxohexadecanoyl-[acp] + CO2 + Acyl-carrier protein (R04968, EC 2.3.1.179). Catalysed by 3-oxoacyl-[acyl-carrier-protein] synthase II: FJR45_03185.
26) 3-Oxohexadecanoyl-[acp] <=> (3R)-3-Hydroxypalmitoyl-[acyl-carrier protein]. (3R)-3-Hydroxypalmitoyl-[acyl-carrier protein] + NADP+ <=> 3-Oxohexadecanoyl-[acp] + NADPH + H+ (R04543, EC 1.1.1.100). Catalysed by 3-oxoacyl-[acyl-carrier protein] reductase: fabG.
27) (3R)-3-Hydroxypalmitoyl-[acyl-carrier protein] <=> trans-Hexadec-2-enoyl-[acp]. (3R)-3-Hydroxypalmitoyl-[acyl-carrier protein] <=> trans-Hexadec-2-enoyl-[acp] + H2O (R04544, EC 4.2.1.59). Catalysed by 3-hydroxyacyl-[acyl-carrier-protein] dehydratase: fabZ.
28) trans-Hexadec-2-enoyl-[acp] <=> Hexadecanoyl-[acp]. Hexadecanoyl-[acp] + NAD+ <=> trans-Hexadec-2-enoyl-[acp] + NADH + H+ (R04969, EC 1.3.1.9). Catalysed by enoyl-[acyl-carrier protein] reductase I: fabI. Alternatively: Hexadecanoyl-[acp] + NADP+ <=> trans-Hexadec-2-enoyl-[acp] + NADPH + H+ (R04970, EC 1.3.1.10). Catalysed by enoyl-[acyl-carrier protein] reductase I: fabI.

Reductive citrate cycle (Arnon-Buchanan cycle) (module M00173, complete in this genome):
1) Acetyl-CoA <=> Pyruvate. 2 Reduced ferredoxin + Acetyl-CoA + CO2 + 2 H+ <=> 2 Oxidized ferredoxin + Pyruvate + CoA (R01196, EC 1.2.7.1, 1.2.7.11). Catalysed by pyruvate ferredoxin oxidoreductase alpha subunit: FJR45_02455, FJR45_02480, FJR45_10930; pyruvate ferredoxin oxidoreductase beta subunit: FJR45_02450, FJR45_02475, FJR45_10925; pyruvate ferredoxin oxidoreductase delta subunit: FJR45_02440, FJR45_02490, FJR45_10935; pyruvate ferredoxin oxidoreductase gamma subunit: FJR45_02445, FJR45_02470, FJR45_10940; 2-oxoglutarate/2-oxoacid ferredoxin oxidoreductase subunit alpha: FJR45_06475; 2-oxoglutarate/2-oxoacid ferredoxin oxidoreductase subunit beta: FJR45_06470. Alternatively: Pyruvate + CoA + Oxidized flavodoxin <=> Acetyl-CoA + CO2 + Reduced flavodoxin (R10866, EC 1.2.8.1). Catalysed by pyruvate synthase (flavodoxin) subunit A: FJR45_10930; pyruvate synthase (flavodoxin) subunit B: FJR45_10925; pyruvate synthase (flavodoxin) subunit C: FJR45_10940; pyruvate synthase (flavodoxin) subunit D: FJR45_10935.
2) Pyruvate <=> Phosphoenolpyruvate. ATP + Pyruvate + H2O <=> AMP + Phosphoenolpyruvate + Orthophosphate (R00199, EC 2.7.9.2). Catalysed by pyruvate, water dikinase: ppsA (FJR45_02710).
3) Phosphoenolpyruvate <=> Oxaloacetate. Reaction R00345. No gene is listed for this step.
- Alternative to steps 2-3: Pyruvate <=> Oxaloacetate. ATP + Pyruvate + HCO3- <=> ADP + Orthophosphate + Oxaloacetate (R00344, EC 6.4.1.1). Catalysed by pyruvate carboxylase subunit A: FJR45_09760; pyruvate carboxylase subunit B: FJR45_04885.
4) Oxaloacetate <=> (S)-Malate. (S)-Malate + NAD+ <=> Oxaloacetate + NADH + H+ (R00342, EC 1.1.1.37). Catalysed by malate dehydrogenase: mdh (FJR45_06500).
5) (S)-Malate <=> Fumarate. (S)-Malate <=> Fumarate + H2O (R01082, EC 4.2.1.2). Catalysed by fumarate hydratase, class II: fumC (FJR45_06495).
6) Fumarate <=> Succinate. Quinone + Succinate <=> Hydroquinone + Fumarate (R02164, EC 1.3.5.1). Catalysed by succinate dehydrogenase flavoprotein subunit: sdhA (FJR45_05800); succinate dehydrogenase iron-sulfur subunit: FJR45_05795; succinate dehydrogenase cytochrome b subunit: FJR45_05790. Alternatively: Succinate + NAD+ <=> Fumarate + NADH + H+ (R00402, EC 1.3.1.6). Catalysed by NADH-dependent fumarate reductase subunit A: FJR45_00205.
7) Succinate <=> Succinyl-CoA. ATP + Succinate + CoA <=> ADP + Orthophosphate + Succinyl-CoA (R00405, EC 6.2.1.5). Catalysed by succinyl-CoA synthetase alpha subunit: sucD (FJR45_06485); succinyl-CoA synthetase beta subunit: sucC (FJR45_06490).
8) Succinyl-CoA <=> 2-Oxoglutarate. 2 Reduced ferredoxin + Succinyl-CoA + CO2 + 2 H+ <=> 2 Oxidized ferredoxin + 2-Oxoglutarate + CoA (R01197, EC 1.2.7.11, 1.2.7.3). Catalysed by 2-oxoglutarate/2-oxoacid ferredoxin oxidoreductase subunit alpha: FJR45_06475; 2-oxoglutarate/2-oxoacid ferredoxin oxidoreductase subunit beta: FJR45_06470; 2-oxoglutarate ferredoxin oxidoreductase subunit delta: FJR45_06480; 2-oxoglutarate ferredoxin oxidoreductase subunit gamma: oorC (FJR45_06465).
9) 2-Oxoglutarate <=> Isocitrate. Isocitrate + NADP+ <=> 2-Oxoglutarate + CO2 + NADPH + H+ (R00267, EC 1.1.1.42). Catalysed by isocitrate dehydrogenase: FJR45_00585, FJR45_06505.
10) Isocitrate <=> cis-Aconitate. Isocitrate <=> cis-Aconitate + H2O (R01900, EC 4.2.1.3). Catalysed by aconitate hydratase 2 / 2-methylisocitrate dehydratase: acnB (FJR45_06535).
11) cis-Aconitate <=> Citrate. Citrate <=> cis-Aconitate + H2O (R01325, EC 4.2.1.3). Catalysed by aconitate hydratase 2 / 2-methylisocitrate dehydratase: acnB.
12) Citrate <=> (3S)-Citryl-CoA. Reaction R01322. No gene is listed for this step.
13) (3S)-Citryl-CoA <=> Oxaloacetate + Acetyl-CoA. Reaction R00354. No gene is listed for this step.
- Alternative to steps 12-13: Citrate <=> Acetyl-CoA. ATP + Citrate + CoA <=> ADP + Orthophosphate + Acetyl-CoA + Oxaloacetate (R00352, EC 2.3.3.8). Catalysed by ATP-citrate lyase alpha-subunit: FJR45_08955; ATP-citrate lyase beta-subunit: FJR45_08960.

De novo purine biosynthesis, PRPP + glutamine => IMP (module M00048, complete in this genome):
1) 5-Phospho-alpha-D-ribose 1-diphosphate + L-Glutamine <=> 5-Phosphoribosylamine. 5-Phosphoribosylamine + Diphosphate + L-Glutamate <=> L-Glutamine + 5-Phospho-alpha-D-ribose 1-diphosphate + H2O (R01072, EC 2.4.2.14). Catalysed by amidophosphoribosyltransferase: FJR45_10505.
2) 5-Phosphoribosylamine <=> 5'-Phosphoribosylglycinamide. ATP + 5-Phosphoribosylamine + Glycine <=> ADP + Orthophosphate + 5'-Phosphoribosylglycinamide (R04144, EC 6.3.4.13). Catalysed by phosphoribosylamine---glycine ligase: purD (FJR45_11040).
3) 5'-Phosphoribosylglycinamide <=> 5'-Phosphoribosyl-N-formylglycinamide. 10-Formyltetrahydrofolate + 5'-Phosphoribosylglycinamide <=> Tetrahydrofolate + 5'-Phosphoribosyl-N-formylglycinamide (R04325, EC 2.1.2.2). Catalysed by phosphoribosylglycinamide formyltransferase 1: FJR45_03160. Alternatively: Formate + ATP + 5'-Phosphoribosylglycinamide <=> ADP + Orthophosphate + 5'-Phosphoribosyl-N-formylglycinamide (R06974, EC 6.3.1.21). Catalysed by phosphoribosylglycinamide formyltransferase 2: purT (FJR45_00195).
4) 5'-Phosphoribosyl-N-formylglycinamide <=> 2-(Formamido)-N1-(5'-phosphoribosyl)acetamidine. ATP + 5'-Phosphoribosyl-N-formylglycinamide + L-Glutamine + H2O <=> ADP + Orthophosphate + 2-(Formamido)-N1-(5'-phosphoribosyl)acetamidine + L-Glutamate (R04463, EC 6.3.5.3). Catalysed by phosphoribosylformylglycinamidine synthase subunit PurS: purS (FJR45_09285); phosphoribosylformylglycinamidine synthase subunit PurQ / glutaminase: purQ (FJR45_09290); phosphoribosylformylglycinamidine synthase subunit PurL: purL (FJR45_09065).
5) 2-(Formamido)-N1-(5'-phosphoribosyl)acetamidine <=> Aminoimidazole ribotide. ATP + 2-(Formamido)-N1-(5'-phosphoribosyl)acetamidine <=> ADP + Orthophosphate + Aminoimidazole ribotide (R04208, EC 6.3.3.1). Catalysed by phosphoribosylformylglycinamidine cyclo-ligase: FJR45_12055.
6) Aminoimidazole ribotide <=> 5-Carboxyamino-1-(5-phospho-D-ribosyl)imidazole. ATP + Aminoimidazole ribotide + HCO3- <=> ADP + Orthophosphate + 5-Carboxyamino-1-(5-phospho-D-ribosyl)imidazole (R07404, EC 6.3.4.18). Catalysed by 5-(carboxyamino)imidazole ribonucleotide synthase: FJR45_02125.
7) 5-Carboxyamino-1-(5-phospho-D-ribosyl)imidazole <=> 1-(5-Phospho-D-ribosyl)-5-amino-4-imidazolecarboxylate (R07405, EC 5.4.99.18). Catalysed by 5-(carboxyamino)imidazole ribonucleotide mutase: purE (FJR45_02130), purE (FJR45_10275).
8) 1-(5-Phospho-D-ribosyl)-5-amino-4-imidazolecarboxylate <=> 1-(5'-Phosphoribosyl)-5-amino-4-(N-succinocarboxamide)-imidazole. ATP + 1-(5-Phospho-D-ribosyl)-5-amino-4-imidazolecarboxylate + L-Aspartate <=> ADP + Orthophosphate + 1-(5'-Phosphoribosyl)-5-amino-4-(N-succinocarboxamide)-imidazole (R04591, EC 6.3.2.6). Catalysed by phosphoribosylaminoimidazole-succinocarboxamide synthase: FJR45_09280.
9) 1-(5'-Phosphoribosyl)-5-amino-4-(N-succinocarboxamide)-imidazole <=> 1-(5'-Phosphoribosyl)-5-amino-4-imidazolecarboxamide. 1-(5'-Phosphoribosyl)-5-amino-4-(N-succinocarboxamide)-imidazole <=> Fumarate + 1-(5'-Phosphoribosyl)-5-amino-4-imidazolecarboxamide (R04559, EC 4.3.2.2). Catalysed by adenylosuccinate lyase: FJR45_12195.
10) 1-(5'-Phosphoribosyl)-5-amino-4-imidazolecarboxamide <=> 1-(5'-Phosphoribosyl)-5-formamido-4-imidazolecarboxamide. 10-Formyltetrahydrofolate + 1-(5'-Phosphoribosyl)-5-amino-4-imidazolecarboxamide <=> Tetrahydrofolate + 1-(5'-Phosphoribosyl)-5-formamido-4-imidazolecarboxamide (R04560, EC 2.1.2.3). Catalysed by phosphoribosylaminoimidazolecarboxamide formyltransferase / IMP cyclohydrolase: purH (FJR45_09050).
11) 1-(5'-Phosphoribosyl)-5-formamido-4-imidazolecarboxamide <=> IMP. IMP + H2O <=> 1-(5'-Phosphoribosyl)-5-formamido-4-imidazolecarboxamide (R01127, EC 3.5.4.10). Catalysed by phosphoribosylaminoimidazolecarboxamide formyltransferase / IMP cyclohydrolase: purH.

Valine/isoleucine biosynthesis, pyruvate => valine / 2-oxobutanoate => isoleucine (module M00019, complete in this genome):
1) Pyruvate <=> (S)-2-Acetolactate. (S)-2-Acetolactate + CO2 <=> 2 Pyruvate (R00226, EC 2.2.1.6). Catalysed by acetolactate synthase I/II/III large subunit: FJR45_06800; acetolactate synthase I/III small subunit: ilvN (FJR45_06795).
2) (S)-2-Acetolactate <=> 3-Hydroxy-3-methyl-2-oxobutanoic acid (R05071, EC 1.1.1.86). Catalysed by ketol-acid reductoisomerase: ilvC (FJR45_09460).
3) 3-Hydroxy-3-methyl-2-oxobutanoic acid => (R)-2,3-Dihydroxy-3-methylbutanoate. (R)-2,3-Dihydroxy-3-methylbutanoate + NADP+ <=> 3-Hydroxy-3-methyl-2-oxobutanoic acid + NADPH + H+ (R04440, EC 1.1.1.86). Catalysed by ketol-acid reductoisomerase: ilvC.
- Alternative to steps 2-3: (S)-2-Acetolactate => (R)-2,3-Dihydroxy-3-methylbutanoate. (R)-2,3-Dihydroxy-3-methylbutanoate + NADP+ <=> (S)-2-Acetolactate + NADPH + H+ (R04439, EC 1.1.1.86). Catalysed by ketol-acid reductoisomerase: ilvC.
4) (R)-2,3-Dihydroxy-3-methylbutanoate <=> 3-Methyl-2-oxobutanoic acid. (R)-2,3-Dihydroxy-3-methylbutanoate <=> 3-Methyl-2-oxobutanoic acid + H2O (R04441, EC 4.2.1.9). Catalysed by dihydroxy-acid dehydratase: ilvD (FJR45_11320).
5) 3-Methyl-2-oxobutanoic acid <=> L-Valine. L-Valine + 2-Oxoglutarate <=> 3-Methyl-2-oxobutanoic acid + L-Glutamate (R01214, EC 2.6.1.42). Catalysed by branched-chain amino acid aminotransferase: FJR45_10535.
6) New starting compound: 2-Oxobutanoate <=> (S)-2-Aceto-2-hydroxybutanoate. Pyruvate + 2-Oxobutanoate <=> (S)-2-Aceto-2-hydroxybutanoate + CO2 (R08648, EC 2.2.1.6). Catalysed by acetolactate synthase I/II/III large subunit: FJR45_06800; acetolactate synthase I/III small subunit: ilvN.
7) (S)-2-Aceto-2-hydroxybutanoate <=> (R)-3-Hydroxy-3-methyl-2-oxopentanoate (R05069, EC 1.1.1.86). Catalysed by ketol-acid reductoisomerase: ilvC.
8) (R)-3-Hydroxy-3-methyl-2-oxopentanoate => (R)-2,3-Dihydroxy-3-methylpentanoate. (R)-2,3-Dihydroxy-3-methylpentanoate + NADP+ <=> (R)-3-Hydroxy-3-methyl-2-oxopentanoate + NADPH + H+ (R05068, EC 1.1.1.86). Catalysed by ketol-acid reductoisomerase: ilvC.
9) (R)-2,3-Dihydroxy-3-methylpentanoate <=> (S)-3-Methyl-2-oxopentanoic acid. (R)-2,3-Dihydroxy-3-methylpentanoate <=> (S)-3-Methyl-2-oxopentanoic acid + H2O (R05070, EC 4.2.1.9). Catalysed by dihydroxy-acid dehydratase: ilvD.
10) (S)-3-Methyl-2-oxopentanoic acid <=> L-Isoleucine. L-Isoleucine + 2-Oxoglutarate <=> (S)-3-Methyl-2-oxopentanoic acid + L-Glutamate (R02199, EC 2.6.1.42). Catalysed by branched-chain amino acid aminotransferase: FJR45_10535.

Heme biosynthesis, plants and bacteria, glutamate => heme (module M00121, complete in this genome):
1) L-Glutamate <=> L-Glutamyl-tRNA(Glu). tRNA(Glu) + L-Glutamate + ATP <=> L-Glutamyl-tRNA(Glu) + Diphosphate + AMP (R05578, EC 6.1.1.17). Catalysed by glutamyl-tRNA synthetase: FJR45_06430, FJR45_11490.
2) L-Glutamyl-tRNA(Glu) <=> (S)-4-Amino-5-oxopentanoate. L-Glutamyl-tRNA(Glu) + NADPH + H+ <=> (S)-4-Amino-5-oxopentanoate + tRNA(Glu) + NADP+ (R04109, EC 1.2.1.70). Catalysed by glutamyl-tRNA reductase: FJR45_07965.
3) (S)-4-Amino-5-oxopentanoate <=> 5-Aminolevulinate. 5-Aminolevulinate <=> (S)-4-Amino-5-oxopentanoate (R02272, EC 5.4.3.8). Catalysed by glutamate-1-semialdehyde 2,1-aminomutase: hemL (FJR45_05965).
4) 5-Aminolevulinate <=> Porphobilinogen. 2 5-Aminolevulinate <=> Porphobilinogen + 2 H2O (R00036, EC 4.2.1.24). Catalysed by porphobilinogen synthase: hemB (FJR45_02115).
5) Porphobilinogen <=> Hydroxymethylbilane. 4 Porphobilinogen + H2O <=> Hydroxymethylbilane + 4 Ammonia (R00084, EC 2.5.1.61). Catalysed by hydroxymethylbilane synthase: hemC (FJR45_07945).
6) Hydroxymethylbilane <=> Uroporphyrinogen III. Hydroxymethylbilane <=> Uroporphyrinogen III + H2O (R03165, EC 4.2.1.75). Catalysed by uroporphyrinogen-III synthase: FJR45_11050.
7) Uroporphyrinogen III <=> Coproporphyrinogen III. Uroporphyrinogen III <=> Coproporphyrinogen III + 4 CO2 (R03197, EC 4.1.1.37). Catalysed by uroporphyrinogen decarboxylase: FJR45_03705.
8) Coproporphyrinogen III <=> Protoporphyrinogen IX. Coproporphyrinogen III + Oxygen <=> Protoporphyrinogen IX + 2 CO2 + 2 H2O (R03220, EC 1.3.3.3). Catalysed by coproporphyrinogen III oxidase: FJR45_08105. Alternatively: Coproporphyrinogen III + 2 S-Adenosyl-L-methionine <=> Protoporphyrinogen IX + 2 CO2 + 2 L-Methionine + 2 5'-Deoxyadenosine (R06895, EC 1.3.98.3). Catalysed by oxygen-independent coproporphyrinogen III oxidase: hemN (FJR45_04125).
9) Protoporphyrinogen IX <=> Protoporphyrin. Protoporphyrinogen IX + 3 Acceptor <=> Protoporphyrin + 3 Reduced acceptor (R12605, EC 1.3.99.-). Catalysed by protoporphyrinogen IX oxidase: hemJ (FJR45_02155).
10) Protoporphyrin <=> Heme. Protoporphyrin + Fe2+ <=> Heme + 2 H+ (R00310, EC 4.98.1.1). Catalysed by protoporphyrin/coproporphyrin ferrochelatase: FJR45_07255.

Histidine biosynthesis, PRPP => histidine (module M00026, complete in this genome):
1) 5-Phospho-alpha-D-ribose 1-diphosphate <=> 1-(5-Phospho-D-ribosyl)-ATP. 1-(5-Phospho-D-ribosyl)-ATP + Diphosphate <=> ATP + 5-Phospho-alpha-D-ribose 1-diphosphate (R01071, EC 2.4.2.17). Catalysed by ATP phosphoribosyltransferase: FJR45_04795.
2) 1-(5-Phospho-D-ribosyl)-ATP <=> Phosphoribosyl-AMP. 1-(5-Phospho-D-ribosyl)-ATP + H2O <=> Phosphoribosyl-AMP + Diphosphate (R04035, EC 3.6.1.31). Catalysed by phosphoribosyl-AMP cyclohydrolase / phosphoribosyl-ATP pyrophosphohydrolase: FJR45_10525.
3) Phosphoribosyl-AMP <=> 5-(5-Phospho-D-ribosylaminoformimino)-1-(5-phosphoribosyl)-imidazole-4-carboxamide. Phosphoribosyl-AMP + H2O <=> 5-(5-Phospho-D-ribosylaminoformimino)-1-(5-phosphoribosyl)-imidazole-4-carboxamide (R04037, EC 3.5.4.19). Catalysed by phosphoribosyl-AMP cyclohydrolase / phosphoribosyl-ATP pyrophosphohydrolase: FJR45_10525.
4) 5-(5-Phospho-D-ribosylaminoformimino)-1-(5-phosphoribosyl)-imidazole-4-carboxamide <=> N-(5'-Phospho-D-1'-ribulosylformimino)-5-amino-1-(5''-phospho-D-ribosyl)-4-imidazolecarboxamide (R04640, EC 5.3.1.16). Catalysed by phosphoribosylformimino-5-aminoimidazole carboxamide ribotide isomerase: hisA (FJR45_09900).
5) N-(5'-Phospho-D-1'-ribulosylformimino)-5-amino-1-(5''-phospho-D-ribosyl)-4-imidazolecarboxamide <=> D-erythro-1-(Imidazol-4-yl)glycerol 3-phosphate. N-(5'-Phospho-D-1'-ribulosylformimino)-5-amino-1-(5''-phospho-D-ribosyl)-4-imidazolecarboxamide + L-Glutamine <=> D-erythro-1-(Imidazol-4-yl)glycerol 3-phosphate + 1-(5'-Phosphoribosyl)-5-amino-4-imidazolecarboxamide + L-Glutamate (R04558, EC 4.3.2.10). Catalysed by imidazole glycerol-phosphate synthase subunit HisF: hisF (FJR45_12175); imidazole glycerol-phosphate synthase subunit HisH: hisH (FJR45_09905).
6) D-erythro-1-(Imidazol-4-yl)glycerol 3-phosphate <=> 3-(Imidazol-4-yl)-2-oxopropyl phosphate. D-erythro-1-(Imidazol-4-yl)glycerol 3-phosphate <=> 3-(Imidazol-4-yl)-2-oxopropyl phosphate + H2O (R03457, EC 4.2.1.19). Catalysed by imidazoleglycerol-phosphate dehydratase: hisB (FJR45_06310).
7) 3-(Imidazol-4-yl)-2-oxopropyl phosphate <=> L-Histidinol phosphate. L-Histidinol phosphate + 2-Oxoglutarate <=> 3-(Imidazol-4-yl)-2-oxopropyl phosphate + L-Glutamate (R03243, EC 2.6.1.9). Catalysed by histidinol-phosphate aminotransferase: FJR45_09380.
8) L-Histidinol phosphate <=> L-Histidinol. L-Histidinol phosphate + H2O <=> L-Histidinol + Orthophosphate (R03013, EC 3.1.3.15). Catalysed by histidinol-phosphatase (PHP family): FJR45_10290.
9) L-Histidinol <=> L-Histidinal. L-Histidinol + NAD+ <=> L-Histidinal + NADH + H+ (R03012, EC 1.1.1.23). Catalysed by histidinol dehydrogenase: hisD (FJR45_09260).
10) L-Histidinal <=> L-Histidine. L-Histidinal + H2O + NAD+ <=> L-Histidine + NADH + H+ (R01163, EC 1.1.1.23). Catalysed by histidinol dehydrogenase: hisD.

Lysine biosynthesis, succinyl-DAP pathway, aspartate => lysine (module M00016, complete in this genome):
1) L-Aspartate <=> 4-Phospho-L-aspartate. ATP + L-Aspartate <=> ADP + 4-Phospho-L-aspartate (R00480, EC 2.7.2.4). Catalysed by aspartate kinase: FJR45_09730.
2) 4-Phospho-L-aspartate <=> L-Aspartate 4-semialdehyde. L-Aspartate 4-semialdehyde + Orthophosphate + NADP+ <=> 4-Phospho-L-aspartate + NADPH + H+ (R02291, EC 1.2.1.11). Catalysed by aspartate-semialdehyde dehydrogenase: FJR45_03715.
3) L-Aspartate 4-semialdehyde <=> (2S,4S)-4-Hydroxy-2,3,4,5-tetrahydrodipicolinate. L-Aspartate 4-semialdehyde + Pyruvate <=> (2S,4S)-4-Hydroxy-2,3,4,5-tetrahydrodipicolinate + H2O (R10147, EC 4.3.3.7). Catalysed by 4-hydroxy-tetrahydrodipicolinate synthase: FJR45_04625.
4) (2S,4S)-4-Hydroxy-2,3,4,5-tetrahydrodipicolinate <=> 2,3,4,5-Tetrahydrodipicolinate. 2,3,4,5-Tetrahydrodipicolinate + NAD+ + H2O <=> (2S,4S)-4-Hydroxy-2,3,4,5-tetrahydrodipicolinate + NADH + H+ (R04198, EC 1.17.1.8). Catalysed by 4-hydroxy-tetrahydrodipicolinate reductase: FJR45_10330. Alternatively: 2,3,4,5-Tetrahydrodipicolinate + NADP+ + H2O <=> (2S,4S)-4-Hydroxy-2,3,4,5-tetrahydrodipicolinate + NADPH + H+ (R04199, EC 1.17.1.8). Catalysed by 4-hydroxy-tetrahydrodipicolinate reductase: FJR45_10330.
5) 2,3,4,5-Tetrahydrodipicolinate <=> N-Succinyl-2-L-amino-6-oxoheptanedioate. Succinyl-CoA + 2,3,4,5-Tetrahydrodipicolinate + H2O <=> CoA + N-Succinyl-2-L-amino-6-oxoheptanedioate (R04365, EC 2.3.1.117). Catalysed by 2,3,4,5-tetrahydropyridine-2,6-dicarboxylate N-succinyltransferase: FJR45_06050.
6) N-Succinyl-2-L-amino-6-oxoheptanedioate <=> N-Succinyl-LL-2,6-diaminoheptanedioate. N-Succinyl-LL-2,6-diaminoheptanedioate + 2-Oxoglutarate <=> N-Succinyl-2-L-amino-6-oxoheptanedioate + L-Glutamate (R04475, EC 2.6.1.17). Catalysed by acetylornithine/N-succinyldiaminopimelate aminotransferase: FJR45_04960.
7) N-Succinyl-LL-2,6-diaminoheptanedioate <=> LL-2,6-Diaminoheptanedioate. N-Succinyl-LL-2,6-diaminoheptanedioate + H2O <=> Succinate + LL-2,6-Diaminoheptanedioate (R02734, EC 3.5.1.18). Catalysed by succinyl-diaminopimelate desuccinylase: dapE (FJR45_08745).
8) LL-2,6-Diaminoheptanedioate <=> meso-2,6-Diaminoheptanedioate (R02735, EC 5.1.1.7). Catalysed by diaminopimelate epimerase: FJR45_12035.
9) meso-2,6-Diaminoheptanedioate <=> L-Lysine. meso-2,6-Diaminoheptanedioate <=> L-Lysine + CO2 (R00451, EC 4.1.1.20). Catalysed by diaminopimelate decarboxylase: lysA (FJR45_09395).

Deoxyribonucleotide biosynthesis, ADP/GDP/CDP/UDP => dATP/dGTP/dCTP/dUTP (module M00053, complete in this genome):
1) ADP <=> dADP. dADP + Thioredoxin disulfide + H2O <=> Thioredoxin + ADP (R02017, EC 1.17.4.1). Catalysed by ribonucleoside-diphosphate reductase alpha chain: FJR45_12200; ribonucleoside-diphosphate reductase beta chain: FJR45_00040.
2) dADP <=> dATP. ATP + dADP <=> ADP + dATP (R01137, EC 2.7.4.6). Catalysed by nucleoside-diphosphate kinase: FJR45_02780.
3) New starting compound: GDP <=> dGDP. dGDP + Thioredoxin disulfide + H2O <=> GDP + Thioredoxin (R02019, EC 1.17.4.1). Catalysed by ribonucleoside-diphosphate reductase alpha chain: FJR45_12200; ribonucleoside-diphosphate reductase beta chain: FJR45_00040.
4) dGDP <=> dGTP. ATP + dGDP <=> ADP + dGTP (R01857, EC 2.7.4.6). Catalysed by nucleoside-diphosphate kinase: FJR45_02780.
5) New starting compound: CDP <=> dCDP. dCDP + Thioredoxin disulfide + H2O <=> Thioredoxin + CDP (R02024, EC 1.17.4.1). Catalysed by ribonucleoside-diphosphate reductase alpha chain: FJR45_12200; ribonucleoside-diphosphate reductase beta chain: FJR45_00040.
6) dCDP <=> dCTP. ATP + dCDP <=> ADP + dCTP (R02326, EC 2.7.4.6). Catalysed by nucleoside-diphosphate kinase: FJR45_02780.
7) New starting compound: UDP <=> dUDP. dUDP + Thioredoxin disulfide + H2O <=> Thioredoxin + UDP (R02018, EC 1.17.4.1). Catalysed by ribonucleoside-diphosphate reductase alpha chain: FJR45_12200; ribonucleoside-diphosphate reductase beta chain: FJR45_00040.
8) dUDP <=> dUTP. ATP + dUDP <=> ADP + dUTP (R02331, EC 2.7.4.6). Catalysed by nucleoside-diphosphate kinase: FJR45_02780.

Gluconeogenesis, oxaloacetate => fructose-6P (module M00003, complete in this genome):
1) Oxaloacetate <=> Phosphoenolpyruvate. ATP + Oxaloacetate <=> ADP + Phosphoenolpyruvate + CO2 (R00341, EC 4.1.1.49). Catalysed by phosphoenolpyruvate carboxykinase (ATP): pckA (FJR45_02995).
2) Phosphoenolpyruvate <=> 2-Phospho-D-glycerate. 2-Phospho-D-glycerate <=> Phosphoenolpyruvate + H2O (R00658, EC 4.2.1.11). Catalysed by enolase 1/2/3: eno (FJR45_00820).
3) 2-Phospho-D-glycerate <=> 3-Phospho-D-glycerate (R01518, EC 5.4.2.11, 5.4.2.12). Catalysed by 2,3-bisphosphoglycerate-dependent phosphoglycerate mutase: FJR45_02755; 2,3-bisphosphoglycerate-independent phosphoglycerate mutase: FJR45_03170.
4) 3-Phospho-D-glycerate <=> 3-Phospho-D-glyceroyl phosphate. ATP + 3-Phospho-D-glycerate <=> ADP + 3-Phospho-D-glyceroyl phosphate (R01512, EC 2.7.2.3). Catalysed by phosphoglycerate kinase: FJR45_02880.
5) 3-Phospho-D-glyceroyl phosphate <=> D-Glyceraldehyde 3-phosphate. D-Glyceraldehyde 3-phosphate + Orthophosphate + NAD+ <=> 3-Phospho-D-glyceroyl phosphate + NADH + H+ (R01061, EC 1.2.1.12). Catalysed by glyceraldehyde 3-phosphate dehydrogenase (phosphorylating): gap (FJR45_02875).
6) D-Glyceraldehyde 3-phosphate <=> Glycerone phosphate (R01015, EC 5.3.1.1). Catalysed by triosephosphate isomerase (TIM): FJR45_02885.
7) Glycerone phosphate + D-Glyceraldehyde 3-phosphate <=> D-Fructose 1,6-bisphosphate. D-Fructose 1,6-bisphosphate <=> Glycerone phosphate + D-Glyceraldehyde 3-phosphate (R01068, EC 4.1.2.13). Catalysed by fructose-bisphosphate aldolase, class II: fbaA (FJR45_09555); fructose-bisphosphate aldolase / 6-deoxy-5-ketofructose 1-phosphate synthase: FJR45_02715.
8) D-Fructose 1,6-bisphosphate <=> D-Fructose 6-phosphate. D-Fructose 1,6-bisphosphate + H2O <=> D-Fructose 6-phosphate + Orthophosphate (R00762, EC 3.1.3.11). Catalysed by fructose-1,6-bisphosphatase I: FJR45_06410.

PreQ1 biosynthesis, GTP => 7-Aminomethyl-7-deazaguanine (module M00988, complete in this genome):
1) GTP <=> Formamidopyrimidine nucleoside triphosphate. GTP + H2O <=> Formamidopyrimidine nucleoside triphosphate (R00428, EC 3.5.4.16). Catalysed by GTP cyclohydrolase IA: folE (FJR45_12155); GTP cyclohydrolase I: FJR45_10105.
2) Formamidopyrimidine nucleoside triphosphate <=> 2,5-Diaminopyrimidine nucleoside triphosphate. Formamidopyrimidine nucleoside triphosphate + H2O <=> 2,5-Diaminopyrimidine nucleoside triphosphate + Formate (R05046, EC 3.5.4.16). Catalysed by GTP cyclohydrolase IA: folE; GTP cyclohydrolase I: FJR45_10105.
3) 2,5-Diaminopyrimidine nucleoside triphosphate <=> 2,5-Diamino-6-(5'-triphosphoryl-3',4'-trihydroxy-2'-oxopentyl)-amino-4-oxopyrimidine (R05048, EC 3.5.4.16). Catalysed by GTP cyclohydrolase IA: folE; GTP cyclohydrolase I: FJR45_10105.
4) 2,5-Diamino-6-(5'-triphosphoryl-3',4'-trihydroxy-2'-oxopentyl)-amino-4-oxopyrimidine <=> 7,8-Dihydroneopterin 3'-triphosphate. 7,8-Dihydroneopterin 3'-triphosphate + H2O <=> 2,5-Diamino-6-(5'-triphosphoryl-3',4'-trihydroxy-2'-oxopentyl)-amino-4-oxopyrimidine (R04639, EC 3.5.4.16). Catalysed by GTP cyclohydrolase IA: folE; GTP cyclohydrolase I: FJR45_10105.
5) 7,8-Dihydroneopterin 3'-triphosphate <=> 6-Carboxy-5,6,7,8-tetrahydropterin. 7,8-Dihydroneopterin 3'-triphosphate + H2O <=> 6-Carboxy-5,6,7,8-tetrahydropterin + Acetaldehyde + Triphosphate (R09959, EC 4.1.2.50). Catalysed by 6-pyruvoyltetrahydropterin/6-carboxytetrahydropterin synthase: FJR45_10815.
